# Biosynthesis of nucleotide sugars - Buchnera aphidicola 5A (Acyrthosiphon pisum)
KEGG pathway bap01250
Organism: Buchnera aphidicola 5A (Acyrthosiphon pisum) (Prokaryotes > Bacteria > Enterobacteria > Buchnera)
Derived from the reference map by orthology, which does not show that the pathway is active here.
Class: Pathway map

[UDP-MurNAc biosynthesis, Fru-6P => UDP-MurNAc (module M00995, complete in this genome)]
Step 1: D-Fructose 6-phosphate => D-Glucosamine 6-phosphate. L-Glutamine + D-Fructose 6-phosphate <=> L-Glutamate + D-Glucosamine 6-phosphate (R00768, EC 2.6.1.16). Catalysed by glutamine---fructose-6-phosphate transaminase (isomerizing): glmS (BUAP5A_026).
Step 2: D-Glucosamine 6-phosphate => alpha-D-Glucosamine 1-phosphate. alpha-D-Glucosamine 1-phosphate <=> D-Glucosamine 6-phosphate (R02060, EC 5.4.2.10). Catalysed by phosphoglucosamine mutase: mrsA (BUAP5A_374).
Step 3: alpha-D-Glucosamine 1-phosphate => N-Acetyl-alpha-D-glucosamine 1-phosphate. Acetyl-CoA + alpha-D-Glucosamine 1-phosphate <=> CoA + N-Acetyl-alpha-D-glucosamine 1-phosphate (R05332, EC 2.3.1.157). Catalysed by bifunctional UDP-N-acetylglucosamine pyrophosphorylase / glucosamine-1-phosphate N-acetyltransferase: glmU (BUAP5A_027).
Step 4: N-Acetyl-alpha-D-glucosamine 1-phosphate => UDP-N-acetyl-alpha-D-glucosamine. UTP + N-Acetyl-alpha-D-glucosamine 1-phosphate <=> Diphosphate + UDP-N-acetyl-alpha-D-glucosamine (R00416, EC 2.7.7.23). Catalysed by bifunctional UDP-N-acetylglucosamine pyrophosphorylase / glucosamine-1-phosphate N-acetyltransferase: glmU.
Step 5: UDP-N-acetyl-alpha-D-glucosamine => UDP-N-acetyl-3-(1-carboxyvinyl)-D-glucosamine. Phosphoenolpyruvate + UDP-N-acetyl-alpha-D-glucosamine <=> UDP-N-acetyl-3-(1-carboxyvinyl)-D-glucosamine + Orthophosphate (R00660, EC 2.5.1.7). Catalysed by UDP-N-acetylglucosamine 1-carboxyvinyltransferase: murA (BUAP5A_379).
Step 6: UDP-N-acetyl-3-(1-carboxyvinyl)-D-glucosamine => UDP-N-acetylmuramate. UDP-N-acetylmuramate + NAD+ <=> UDP-N-acetyl-3-(1-carboxyvinyl)-D-glucosamine + NADH + H+ (R03191, EC 1.3.1.98). Catalysed by UDP-N-acetylmuramate dehydrogenase: murB (BUAP5A_044). Alternatively: UDP-N-acetylmuramate + NADP+ <=> UDP-N-acetyl-3-(1-carboxyvinyl)-D-glucosamine + NADPH + H+ (R03192, EC 1.3.1.98). Catalysed by UDP-N-acetylmuramate dehydrogenase: murB.

[Further reactions]
Sedoheptulose 7-phosphate <=> D-glycero-beta-D-manno-Heptose 7-phosphate (R05645, EC 5.3.1.28). Catalysed by D-sedoheptulose 7-phosphate isomerase: lpcA (BUAP5A_245).
Sedoheptulose 7-phosphate <=> D-glycero-alpha-D-manno-Heptose 7-phosphate (R09769, EC 5.3.1.28). Catalysed by D-sedoheptulose 7-phosphate isomerase: lpcA.
alpha-D-Glucose 6-phosphate <=> D-Fructose 6-phosphate (R13199, EC 5.3.1.9). Catalysed by glucose-6-phosphate isomerase: pgi (BUAP5A_566).

[Modules complete in this genome]
UDP-GlcNAc biosynthesis, prokaryotes, Fru-6P => UDP-GlcNAc (M00909)
UDP-MurNAc biosynthesis, Fru-6P => UDP-MurNAc (M00995)
